Galactose metabolism in Eisenbergiella tayi NML 110608
Subsystem of EMBL GEMs Eisenbergiella tayi NML 110608, a genome-scale metabolic model of Eisenbergiella tayi NML 110608. It holds 4 reactions and 3 genes.
The model file names no subsystems; reactions are grouped by the subsystem or pathway that their identifiers have in BiGG, VMH, KEGG or MetaCyc, so a group may be only a fragment of its pathway.

- Alpha-D-Galactose 1-phosphate + H+ + UTP ⇌ Diphosphate + UDPgalactose in the cytosol. Galactose 1 phosphate uridylyltransferase (EC 2.7.7.64), encoded by WP_069151647.1.
- H2O + Raffinose → D-Galactose + Sucrose in the cytosol. Raffinose galactohydrolase (EC 3.2.1.22), encoded by WP_069153223.1.
- H2O + Tryptophanyl-beta-D-glucuronide → D-Glucuronate + H+ + L-Tryptophan in the cytosol. Beta-glucuronidase (tryptophanyl), encoded by WP_069152754.1.
- L-Tryptophan + UDP-D-glucuronate ⇌ UDP + Tryptophanyl-beta-D-glucuronide in the cytosol. Glucuronosyltransferase (tryptophanyl), no gene assigned.

Genes: WP_069151647.1, WP_069152754.1, WP_069153223.1